AGORA2 Staphylococcus aureus M0547: Unassigned
Organism: Staphylococcus aureus M0547
5 reactions and 4 genes.

1. Propanoate:CoA ligase (AMP-forming) irreversible (r0318i)
   ATP + H+ + Propionate → Propinol adenylate + Diphosphate  (cytosol)
   Genes: U1U_RS16665

2. Propinol Adenylate:Coa Ligase (AMP-Forming) Ec:6.2.1.17 Ec:6.2.1.1 (r0220)
   Propinol adenylate + CoA ⇌ AMP + H+ + Propanoyl-CoA  (cytosol)
   Genes: U1U_RS16665

3. ATP:(R)-Glycerate 3-Phosphotransferase Ec:2.7.1.31 (r0339)
   ATP + D-glycerate → 3-Phospho-D-glycerate + ADP + H+  (cytosol)
   Genes: U1U_RS11515 or U1U_RS06555

4. Isocitrate:NADP+ Oxidoreductase (Decarboxylating) Ec:1.1.1.42 (r0422)
   Isocitrate + NADP+ ⇌ oxalatosuccinate(3-) + H+ + NADPH  (cytosol)
   Genes: U1U_RS16475

5. Oxalosuccinate:NADP+ Oxidoreductase (Decarboxylating) Ec:1.1.1.42 (r0082)
   oxalatosuccinate(3-) + H+ → 2-Oxoglutarate + CO2  (cytosol)
   Genes: U1U_RS16475